1945966.0 (lanl/friendlyNets): Cysteine and methionine metabolism
Organism: Akkermansia sp. UBA7090
14 reactions and 15 genes.
The model file names no subsystems; reactions are grouped by the subsystem or pathway that their identifiers have in BiGG, VMH, KEGG or MetaCyc, so a group may be only a fragment of its pathway.

1. acetyl-CoA:L-serine O-acetyltransferase, EC 2.3.1.30
   Acetyl-CoA + L-Serine -> CoA + O-Acetyl-L-serine  (cytosol)
   Genes: WP_215434069.1

2. O3-acetyl-L-serine:hydrogen-sulfide 2-amino-2-carboxyethyltransferase, EC 2.5.1.47, 2.5.1.65
   H2S + O-Acetyl-L-serine -> Acetate + L-Cysteine  (cytosol)
   Genes: WP_215433881.1

3. L-Cysteine:2-oxoglutarate aminotransferase, EC 2.6.1.1, 2.6.1.3
   2-Oxoglutarate + L-Cysteine <-> Mercaptopyruvate + L-Glutamate  (cytosol)
   Genes: WP_215711681.1 or WP_251828140.1 or WP_215435084.1 or WP_215435404.1

4. O-Succinyl-L-homoserine succinate-lyase (adding cysteine), EC 2.5.1.48, 4.2.99.9
   L-Cysteine + O-Succinyl-L-homoserine <-> (2R)-2-azaniumyl-4-{[(2R)-2-azaniumyl-2-carboxylatoethyl]sulfanyl}butanoate + Succinate + H+  (cytosol)
   Genes: WP_215435563.1 or WP_215433879.1

5. RXN-721
   L-Cysteine + O-Acetyl-L-homoserine -> Acetate + H+ + (2R)-2-azaniumyl-4-{[(2R)-2-azaniumyl-2-carboxylatoethyl]sulfanyl}butanoate  (cytosol)

6. L-cysteine:2-oxoglutarate aminotransferase, EC 2.6.1.1
   2-Oxoglutarate + L-Cysteine -> D-Glutamate + Mercaptopyruvate  (cytosol)

7. O4-succinyl-L-homoserine:hydrogen sulfide S-(3-amino-3-carboxypropyl)transferase, EC 2.5.1.-, 2.5.1.48
   O-Succinyl-L-homoserine + H2S -> Succinate + Homocysteine  (cytosol)
   Genes: WP_215435563.1 or WP_215433879.1

8. 5-Methyltetrahydrofolate:L-homocysteine S-methyltransferase, EC 2.1.1.13
   Homocysteine + 5-Methyltetrahydrofolate <-> L-Methionine + Tetrahydrofolate  (cytosol)
   Genes: WP_215433666.1

9. ATP:L-methionine S-adenosyltransferase, EC 2.5.1.6
   L-Methionine + H2O + ATP -> S-Adenosyl-L-methionine + Phosphate + PPi + H+  (cytosol)
   Genes: WP_215434187.1

10. L-methionine:oxidized-thioredoxin S-oxidoreductase, EC 1.8.4.13, 1.8.4.14
   H2O + L-Methionine + trdox <-> L-Methionine S-oxide + trdrd  (cytosol)
   Genes: WP_257227025.1

11. O-acetyl-L-homoserine acetate-lyase (L-homocysteine forming)
   O-Acetyl-L-homoserine + H2S2O3 + trdrd -> Acetate + H+ + Sulfite + Homocysteine + trdox  (cytosol)
   Genes: WP_215435563.1 or WP_215433879.1

12. S-Adenosyl-L-homocysteine hydrolase, EC 3.3.1.1
   H2O + S-Adenosyl-homocysteine <-> Homocysteine + Adenosine  (cytosol)
   Genes: WP_215435593.1 or WP_215434186.1 or WP_257226997.1

13. Acetyl-CoA:L-homoserine O-acetyltransferase, EC 2.3.1.31
   Acetyl-CoA + L-Homoserine -> CoA + O-Acetyl-L-homoserine  (cytosol)
   Genes: WP_215437425.1

14. O-acetyl-L-homoserine:hydrogen sulfide S-(3-amino-3-carboxypropyl)transferase, EC 2.5.1.49, 4.2.99.10
   H2S + O-Acetyl-L-homoserine -> Acetate + Homocysteine  (cytosol)
   Genes: WP_215435563.1 or WP_215433879.1